Glycerophospholipid metabolism in Fusobacterium periodonticum
Subsystem of 860.19 (emmamglass/PATHGENN), a genome-scale metabolic model of Fusobacterium periodonticum. It holds 15 reactions and 19 genes.
The model file names no subsystems; reactions are grouped by the subsystem or pathway that their identifiers have in BiGG, VMH, KEGG or MetaCyc, so a group may be only a fragment of its pathway.
Identifiers like laj:A0128_11655 are KEGG genes, often of other species, which seem to stand in for this genome's matching genes.

1. Phsophatidyl-L-serine carboxy-lyase (rxn06090_c), EC 4.1.1.65
   H+ + ps_BS <=> Phosphatidylethanolamine + CO2  (cytosol)
   Genes: laj:A0128_11655 or fpei:C4N17_00885 or lbi:LEPBI_I2554 or lbl:LBL_1850 or lbj:LBJ_1632

2. CTP:phosphatidate cytidyltransferase (rxn06043_c), EC 2.7.7.41
   1,2-diacyl-sn-glycerol 3-phosphate + CTP <=> PPi + CDP-diacylglycerol  (cytosol)
   Genes: fpei:C4N17_06695 or fpei:C4N17_05400

3. CDPdiacylglycerol:sn-glycerol-3-phosphate 3-phosphatidyltransferase (rxn06045_c), EC 2.7.8.5
   Glycerol-3-phosphate + CDP-diacylglycerol <=> Phosphatidylglycerophosphate + CMP + H+  (cytosol)
   Genes: fpei:C4N17_08605 or fpei:C4N17_06690

4. Phosphatidylglycerophosphate phosphohydrolase (rxn06080_c), EC 3.1.3.27
   H2O + Phosphatidylglycerophosphate <=> Phosphate + Phosphatidylglycerol  (cytosol)
   Genes: fpei:C4N17_02200

5. cardiolipin synthase (rxn07267_c), EC 2.7.8.-
   2 Phosphatidylglycerol <=> Glycerol + Cardiolipin  (cytosol)
   Genes: fpei:C4N17_07735

6. L-2-Lysophosphatidylethanolamine aldehydohydrolase (rxn02450_c), EC 3.1.1.5
   L-1-Lysophosphatidylethanolamine + H2O <=> Carboxylic acid + H+ + Glycerophosphoethanolamine  (cytosol)
   Genes: magq:MGMAQ_0930

7. 1-Acyl-sn-glycero-3-phosphoethanolamine aldehydohydrolase (rxn06375_c), EC 3.1.1.5
   L-2-Lysophosphatidylethanolamine + H2O <=> Carboxylic acid + H+ + Glycerophosphoethanolamine  (cytosol)
   Genes: magq:MGMAQ_0930

8. 2-Lysophosphatidylcholine Acylhydrolase (rxn15666_c), EC 3.1.1.5
   2-Lysolecithin + H2O <=> Carboxylic acid + H+ + Glycerophosphocholine  (cytosol)
   Genes: magq:MGMAQ_0930

9. Sn-Glycero-3-Phosphocholine Glycerophosphohydrolase (rxn33398_c), EC 3.1.4.2, 3.1.4.46
   Glycerophosphocholine + H2O => Choline + H+ + Glycerol-3-phosphate  (cytosol)
   Genes: fpei:C4N17_08140 or fpei:C4N17_02645

10. RXN-6841 (rxn28327_c), EC 1.1.5.3, 1.1.99.5
   FAD + Glycerol-3-phosphate <=> Glycerone-phosphate + FADH2  (cytosol)
   Genes: fpei:C4N17_07900

11. 1.1.1.8-RXN (rxn37873_c), EC 1.1.1.94
   NAD + Glycerol-3-phosphate <=> NADH + H+ + Glycerone-phosphate  (cytosol)
   Genes: fpei:C4N17_08295

12. Glycerol-3-Phosphate Dehydrogenase (Nad(P)+)-(Nadp) (rxn31786_c), EC 1.1.1.94
   NADP + Glycerol-3-phosphate <=> NADPH + H+ + Glycerone-phosphate  (cytosol)
   Genes: fpei:C4N17_08295

13. 2-Acyl-sn-glycero-3-phosphocholine acylhydrolase (rxn15365_c), EC 3.1.1.5
   3-Lysolecithin + H2O <=> Fatty acid + H+ + Glycerophosphocholine  (cytosol)
   Genes: magq:MGMAQ_0930

14. Glycerophosphodiester phosphodiesterase (Glycerophosphoethanolamine) (rxn29959_c), EC 3.1.4.2, 3.1.4.46
   Glycerophosphoethanolamine + H2O => H+ + Glycerol-3-phosphate + Aminoethanol  (cytosol)
   Genes: fpei:C4N17_08140 or fpei:C4N17_02645

15. Ethanolamine Ammonia-Lyase (Acetaldehyde-Forming) (rxn00539_c), EC 4.3.1.7
   Aminoethanol => NH3 + Acetaldehyde  (cytosol)
   Genes: fpei:C4N17_07445 or fpei:C4N17_07440 or fpei:C4N17_07450